One subsystem of AGORA2 Pseudomonas aeruginosa M18, a genome-scale metabolic model of Pseudomonas aeruginosa M18, version 2.01: 14 reactions and 22 genes.
Reactions are grouped by the subsystem they have in other AGORA2 strains.

- Muconolactone ⇌ 5-Oxo-4,5-dihydrofuran-2-acetate in the cytoplasm. 2-Oxo-2,5-dihydrofuran-5-acetate delta3-delat2-isomerase (EC 5.3.3.4), encoded by PAM18_RS13045.
- 5-Oxo-4,5-dihydrofuran-2-acetate + Water → 3-Oxoadipate + proton in the cytoplasm. 3-oxoadipate enol-lactone hydrolase (EC 3.1.1.24), encoded by PAM18_RS02430 or PAM18_RS01145.
- Protocatechuate + O2 → 3-Carboxy-cis,cis-muconate + 2 proton in the cytoplasm. protocatechuate 3,4-dioxygenase (EC 1.13.11.3), encoded by PAM18_RS00780 or PAM18_RS00775.
- 2-Carboxy-2,5-dihydro-5-oxofuran-2-acetate ⇌ 3-Carboxy-cis,cis-muconate + proton in the cytoplasm. 2-Carboxy-2,5-dihydro-5-oxofuran-2-acetate lyase (decyclizing) (EC 5.5.1.2), encoded by WP_014602357.1 or PAM18_RS01140 or PAM18_RS07565.
- benzoate + proton + Nicotinamide adenine dinucleotide - reduced + O2 → cis-1,2-dihydroxycyclohexa-3,5-diene-1-carboxylate + Nicotinamide adenine dinucleotide in the cytoplasm. benzoate 1,2-dioxygenase (EC 1.14.12.10), encoded by PAM18_RS13020 or PAM18_RS13000 or PAM18_RS12995 or PAM18_RS13025.
- cis-1,2-dihydroxycyclohexa-3,5-diene-1-carboxylate + Nicotinamide adenine dinucleotide → Catechol + Carbon dioxide + proton + Nicotinamide adenine dinucleotide - reduced in the cytoplasm. 1,2-dihydrodihydroxybenzoate dehydrogenase (EC 1.3.1.25), encoded by PAM18_RS13010.
- Catechol + O2 → cis,cis-Muconate + proton in the cytoplasm. catechol 1,2-dioxygenase (EC 1.13.11.1), encoded by PAM18_RS13050 or WP_003089863.1 or PAM18_RS13050 or WP_003089863.1.
- cis,cis-Muconate + proton ⇌ mucolactone in the cytoplasm. muconate cycloisomerase (EC 5.5.1.1), encoded by PAM18_RS13040 or WP_034049872.1.
- benzoate + proton + Nicotinamide adenine dinucleotide phosphate - reduced + O2 → cis-1,2-dihydroxycyclohexa-3,5-diene-1-carboxylate + Nicotinamide adenine dinucleotide phosphate in the cytoplasm. Benzoate 1,2-dioxygenase, NADP (EC 1.14.12.10), encoded by PAM18_RS13020 or PAM18_RS13000 or PAM18_RS13025 or PAM18_RS12995.
- 4-Carboxy-2-hydroxymuconate semialdehyde + Water ⇌ 4-Carboxy-2-oxo-4-pentenoate + Formate + proton in the cytoplasm. 4-Carboxy-2-hydroxymuconate semialdehyde Hydrolase, encoded by PAM18_RS10565.
- 2-Carboxy-2,5-dihydro-5-oxofuran-2-acetate + proton → 5-Oxo-4,5-dihydrofuran-2-acetate + Carbon dioxide in the cytoplasm. 4-carboxymuconolactone decarboxylase (EC 4.1.1.44), encoded by PAM18_RS01150 or WP_003084072.1 or PAM18_RS23380 or WP_014602442.1.
- 3-Chlorocatechol + O2 ⇌ 2-Chloro-cis,cis-muconate + 2 proton in the cytoplasm. catechol:oxygen 1,2-oxidoreductase, encoded by WP_003089863.1 or PAM18_RS13050.
- O2 + 3,4,6-Trichlorocatechol ⇌ 2 proton + 2,3,5-Trichloro-cis,cis-muconate in the cytoplasm. catechol:oxygen 1,2-oxidoreductase, encoded by WP_003089863.1 or PAM18_RS13050.
- 4-Chlorocatechol + O2 ⇌ 3-Chloro-cis,cis-muconate + 2 proton in the cytoplasm. catechol 1,2-dioxygenase, encoded by PAM18_RS13050 or WP_003089863.1.

Subsystem: Benzoate degradation